Cobra5gb1_test_2_1_04_06 (yanfenfu/model_5G): nitrate reduction V (assimilatory)
Organism: an organism or community that the file does not name
3 reactions and 5 genes.

1. no2 reductase (nadh), EC 1.7.1.4
   5 H+ + 3 NADH + nitrite → 2 H2O + 3 NAD+ + ammonium  (cytoplasm)
   Genes: (METBU_RS0104225) or (METBU_RS0120025) or (METBU_RS23135) or (METBU_RS0106300) or (METBU_RS0106305)

2. no2 reductase (nadph), EC 1.7.1.4
   5 H+ + 3 NADPH + nitrite → 2 H2O + 3 NADP+ + ammonium  (cytoplasm)
   Genes: (METBU_RS0104225) or (METBU_RS0120025) or (METBU_RS23135) or (METBU_RS0106300) or (METBU_RS0106305)

3. nh4 synthase (spontaneous)
   H+ + ammonia ⇌ ammonium  (cytoplasm)

Genes: METBU_RS0104225, METBU_RS0120025, METBU_RS23135, METBU_RS0106300, METBU_RS0106305